Path2Models BMID000000140581: Reactions with no subsystem (part 1 of 5)
Organism: Rhodopseudomonas palustris (strain BisB18)
736 reactions and 662 genes.

reaction | equation | compartment | EC | gene rule | PMID
MNXR15262_i: R03157 | CoA + ATP + 3-hydroxypropanoate ⇌ 3-hydroxypropanoyl-CoA(4-) + ADP + phosphate | intracellular | 3.1.2.4, 6.2.1.- | RPC_2193 | -
MNXR14767_i: Cystathionine L-homocysteine-lyase (deaminating) | H2O + cystathionine ⇌ homocysteine zwitterion + NH4(+) + pyruvate | intracellular | 4.4.1.8 | RPC_2548 | -
MNXR61343_i: L-glutamate:ferredoxin oxidoreductase (deaminating) | 3 H(+) + NH4(+) + 2 reduced ferredoxin + 2-oxoglutarate ⇌ 2 oxidized ferredoxin + H2O + L-glutamate | intracellular | 1.4.7.1 | MetaCyc_GH3E_575_MONOMER or MetaCyc_GH3E_713_MONOMER or MetaCyc_GH3E_1019_MONOMER or MetaCyc_GH3E_771_MONOMER | -
MNXR61480_i | CO(2) + 2 reduced ferredoxin + succinyl-CoA ⇌ CoA + 2 oxidized ferredoxin + 2-oxoglutarate | intracellular | 1.2.7.3 | MetaCyc_GH3E_706_MONOMER or MetaCyc_GH3E_705_MONOMER | -
MNXR595_i: 2-Oxoglutarate dehydrogenase complex | CoA + 2-oxoglutarate + NAD(+) ⇌ NADH(2-) + CO(2) + succinyl-CoA(5-) | intracellular | 1.2.1.52, 1.2.4.2, 1.8.1.4, 2.3.1.61 | RPC_0183 or RPC_0190 or RPC_0191 or RPC_0695 or RPC_0696 or RPC_0697 or RPC_2493 | -
MNXR4132_i: pyruvate:NAD+ 2-oxidoreductase (CoA-acetylating) | CoA + pyruvate + NAD(+) ⇌ NADH(2-) + CO(2) + acetyl-CoA(4-) | intracellular | 1.2.1.-, 1.2.1.51, 1.2.4.1, 1.8.1.4, 2.3.1.12 | RPC_0183 or RPC_1080 or RPC_1163 or RPC_2489 or RPC_2490 or RPC_2492 or RPC_2493 or RPC_2980 or MetaCyc_GH3E_187_MONOMER | -
MNXR48676_i: Acetyl-CoA:carbon-dioxide ligase (ADP-forming) | acetyl-CoA(4-) + Carboxybiotin-carboxyl-carrier protein ⇌ malonyl-CoA(5-) + Holo-[carboxylase] | intracellular | 6.4.1.2 | RPC_0390 or RPC_0528 or RPC_2868 or RPC_2869 | -
MNXR48675_i: biotin-carboxyl-carrier-protein:carbon-dioxide ligase (ADP-forming) | ATP + bicarbonate + Holo-[carboxylase] ⇌ Carboxybiotin-carboxyl-carrier protein + ADP + phosphate | intracellular | 6.3.4.14 | RPC_2869 or RPC_0390 or RPC_0528 or RPC_2868 | -
R10219_i: Tetrahydrosarcinapterin + Acetyl-CoA <=> 5-Methyl-H4SPT + CoA + CO | 5,6,7,8-tetrahydrosarcinapterin + acetyl-CoA(4-) ⇌ 5-methyltetrahydrosarcinapterin(4-) + CoA + carbon monoxide(1+) | intracellular | 2.3.1.- | RPC_1439 or RPC_1632 or RPC_3083 or RPC_4498 or RPC_4499 or RPC_4528 or RPC_4530 | -
MNXR63950_i | CoA + 3-oxo-5,6-dehydrosuberyl-CoA ⇌ acetyl-CoA(4-) + 2,3-dehydroadipyl-CoA | intracellular | 2.3.1.16, 2.3.1.n11 | MetaCyc_GH3E_651_MONOMER | -
MNXR63951_i | H2O + 2,3-dehydroadipyl-CoA ⇌ 3-hydroxyadipyl-CoA | intracellular | 4.2.1.17 | MetaCyc_GH3E_559_MONOMER or MetaCyc_GH3E_641_MONOMER or MetaCyc_GH3E_695_MONOMER or MetaCyc_GH3E_864_MONOMER or MetaCyc_GH3E_870_MONOMER or MetaCyc_GH3E_1049_MONOMER or MetaCyc_GH3E_1168_MONOMER or MetaCyc_GH3E_1761_MONOMER or MetaCyc_GH3E_2228_MONOMER or MetaCyc_GH3E_2728_MONOMER or MetaCyc_GH3E_4547_MONOMER or MetaCyc_GH3E_349_MONOMER or MetaCyc_GH3E_691_MONOMER or MetaCyc_GH3E_1697_MONOMER or MetaCyc_GH3E_1698_MONOMER or MetaCyc_GH3E_1701_MONOMER or MetaCyc_GH3E_3130_MONOMER or MetaCyc_GH3E_3239_MONOMER | -
MNXR55229_i | 3 H(+) + acetyl-CoA(4-) + 3-hydroxyadipyl-CoA ⇌ CoA + 2-[(1R,6S)-1,6-dihydroxycyclohexa-2,4-dien-1-yl]acetyl-coA + 2 H2O | intracellular | - | MetaCyc_GH3E_559_MONOMER or MetaCyc_GH3E_641_MONOMER or MetaCyc_GH3E_864_MONOMER or MetaCyc_GH3E_870_MONOMER or MetaCyc_GH3E_1049_MONOMER or MetaCyc_GH3E_1168_MONOMER or MetaCyc_GH3E_1761_MONOMER or MetaCyc_GH3E_2228_MONOMER or MetaCyc_GH3E_4547_MONOMER | -
MNXR63213_i | CoA + 3-oxoadipyl-CoA(5-) ⇌ acetyl-CoA(4-) + succinyl-CoA | intracellular | 2.3.1.174 | MetaCyc_GH3E_651_MONOMER | -
MNXR62056_i | succinate(2-) + oxalyl-CoA(5-) ⇌ oxalate(2-) + succinyl-CoA | intracellular | 2.8.3.2 | - | -
MNXR61879_i | H(+) + CoA + N(2)-(3-carboxylatopropionyl)-L-arginine(1-) ⇌ L-argininium(1+) + succinyl-CoA | intracellular | 2.3.1.109 | - | -
MNXR64187_i | ADP + phosphate + succinyl-CoA ⇌ CoA + succinate(2-) + ATP | intracellular | 6.2.1.5 | MetaCyc_GH3E_196_MONOMER or MetaCyc_GH3E_197_MONOMER | -
MNXR56677_i: succinate:acceptor oxidoreductase | AH2 + fumarate(2-) ⇌ succinate(2-) + an oxidized electron acceptor | intracellular | 1.3.99.1 | RPC_0068 or RPC_0070 or RPC_0071 or RPC_0072 or MetaCyc_GH3E_73_MONOMER or MetaCyc_GH3E_70_MONOMER | -
MNXR56715_i: ammonia:acceptor oxidoreductase | AH2 + hydroxylamine ⇌ NH4(+) + H2O + an oxidized electron acceptor | intracellular | 1.7.99.1 | MetaCyc_GH3E_993_MONOMER | -
MNXR63289_i | H(+) + 2-acetyllactate + an oxidized electron acceptor ⇌ CO(2) + butane-2,3-dione + AH2 | intracellular | - | - | -
MNXR57817_i: hydrogen:(acceptor) oxidoreductase | AH2 ⇌ an oxidized electron acceptor + H2 | intracellular | 1.12.1.2, 1.12.2.1, 1.12.99.6 | MetaCyc_GH3E_3823_MONOMER or MetaCyc_GH3E_4642_MONOMER or MetaCyc_GH3E_3825_MONOMER | -
MNXR58298_i | H2O + carbon monoxide + an oxidized electron acceptor ⇌ CO(2) + AH2 | intracellular | 1.2.99.2 | MetaCyc_GH3E_1653_MONOMER or MetaCyc_GH3E_860_MONOMER or MetaCyc_GH3E_1459_MONOMER or MetaCyc_GH3E_3121_MONOMER or MetaCyc_GH3E_4566_MONOMER or MetaCyc_GH3E_4598_MONOMER or MetaCyc_GH3E_4599_MONOMER | -
MNXR56309_i: NADH:acceptor oxidoreductase | H(+) + NADH(2-) + an oxidized electron acceptor ⇌ AH2 + NAD(+) | intracellular | 1.6.99.3, 1.6.99.5 | MetaCyc_GH3E_2513_MONOMER or MetaCyc_GH3E_2924_MONOMER or MetaCyc_GH3E_941_MONOMER or MetaCyc_GH3E_944_MONOMER or MetaCyc_GH3E_2437_MONOMER or MetaCyc_GH3E_2444_MONOMER or MetaCyc_GH3E_3910_MONOMER or MetaCyc_GH3E_3912_MONOMER or MetaCyc_GH3E_4115_MONOMER or MetaCyc_GH3E_4116_MONOMER or MetaCyc_GH3E_4117_MONOMER or MetaCyc_GH3E_4123_MONOMER or MetaCyc_GH3E_4125_MONOMER or MetaCyc_GH3E_4574_MONOMER or MetaCyc_GH3E_4641_MONOMER or MetaCyc_GH3E_4643_MONOMER or MetaCyc_GH3E_4645_MONOMER or MetaCyc_GH3E_4717_MONOMER | -
MNXR57340_i: formate:acceptor oxidoreductase | H(+) + formate + an oxidized electron acceptor ⇌ CO(2) + AH2 | intracellular | 1.1.99.33 | MetaCyc_GH3E_4648_MONOMER or MetaCyc_GH3E_4716_MONOMER | -
MNXR56597_i: (R)-2-hydroxy-acid:acceptor 2-oxidoreductase | pyruvate + AH2 ⇌ (R)-lactate + an oxidized electron acceptor | intracellular | 1.1.99.6 | MetaCyc_GH3E_359_MONOMER or MetaCyc_GH3E_581_MONOMER or MetaCyc_GH3E_1176_MONOMER or MetaCyc_GH3E_1692_MONOMER or MetaCyc_GH3E_3114_MONOMER or MetaCyc_GH3E_3514_MONOMER or MetaCyc_GH3E_4705_MONOMER | -
MNXR61178_i: ammonia monooxygenase | H2O + hydroxylamine + an oxidized electron acceptor ⇌ NH4(+) + AH2 + dioxygen | intracellular | 1.14.99.39 | MetaCyc_GH3E_635_MONOMER | -
MNXR62000_i | pyruvate + AH2 ⇌ (S)-lactate + an oxidized electron acceptor | intracellular | - | MetaCyc_GH3E_1722_MONOMER | -
MNXR60369_i: D-amino-acid:(acceptor) oxidoreductase (deaminating) | H2O + a D-amino acid + an oxidized electron acceptor ⇌ H(+) + NH4(+) + AH2 + a 2-oxocarboxylate | intracellular | 1.4.99.1 | MetaCyc_GH3E_1675_MONOMER | -
MNXR61977_i | 2 H(+) + 3 AH2 + heme b + 3 dioxygen ⇌ Fe(2+) + 3 H2O + biliverdin(2-) + carbon monoxide + 3 an oxidized electron acceptor | intracellular | 1.14.99.3 | MetaCyc_GH3E_1325_MONOMER | -
MNXR57577_i | 3 H(+) + 5'-deoxyadenosine + formate + L-methionine zwitterion + 4-amino-2-methyl-5-phosphonatomethylpyrimidine(2-) + carbon monoxide ⇌ S-adenosyl-L-methionine + 5-amino-1-(5-phosphonato-D-ribosyl)imidazol-3-ium | intracellular | 4.1.99.17 | MetaCyc_GH3E_2187_MONOMER | -
MNXR710_i | H(+) + S-adenosyl-L-homocysteine + menaquinol-8 ⇌ S-adenosyl-L-methionine + 2-demethylmenaquinol-8 | intracellular | 2.1.1.163 | MetaCyc_GH3E_383_MONOMER or MetaCyc_GH3E_2760_MONOMER | -
MNXR35271_i | H(+) + S-adenosyl-L-homocysteine + ubiquinol-9 ⇌ S-adenosyl-L-methionine + 3-demethylubiquinol-9 | intracellular | 2.1.1.64 | MetaCyc_GH3E_522_MONOMER | -
MNXR23718_i | H(+) + ubiquinol-7 + S-adenosyl-L-homocysteine ⇌ S-adenosyl-L-methionine + 3-demethylubiquinol-7 | intracellular | 2.1.1.64 | MetaCyc_GH3E_522_MONOMER | -
MNXR21696_i | H(+) + an ubiquinol + S-adenosyl-L-homocysteine ⇌ S-adenosyl-L-methionine + a demethylated ubiquinol | intracellular | 2.1.1.64 | MetaCyc_GH3E_522_MONOMER | -
MNXR1632_i | H(+) + S-adenosyl-L-homocysteine + ubiquinol-8 ⇌ S-adenosyl-L-methionine + 3-demethylubiquinol-8 | intracellular | 2.1.1.64 | - | -
MNXR62055_i | H2O + 3-demethylubiquinol-8 + an oxidized electron acceptor ⇌ 5-methoxy-2-methyl-3-octaprenylhydroquinone + AH2 + dioxygen | intracellular | 1.14.-.- | MetaCyc_GH3E_272_MONOMER | -
MNXR36762_i | H(+) + 5-methoxy-2-methyl-3-octaprenylhydroquinone + S-adenosyl-L-homocysteine ⇌ S-adenosyl-L-methionine + 6-methoxy-2-octaprenylhydroquinone | intracellular | 2.1.1.201 | MetaCyc_GH3E_2660_MONOMER | -
MNXR36761_i | H2O + NADP(+) + 6-methoxy-2-octaprenylhydroquinone ⇌ H(+) + 2-methoxy-6-(all-trans-octaprenyl)phenol + dioxygen + NADPH | intracellular | 1.14.13.- | MetaCyc_GH3E_272_MONOMER or MetaCyc_GH3E_2650_MONOMER | -
MNXR1423_i: D-alanine:oxygen oxidoreductase (deaminating) | NH4(+) + hydrogen peroxide + pyruvate ⇌ D-alanine zwitterion + H2O + dioxygen | intracellular | 1.4.3.19, 1.4.3.3 | MetaCyc_GH3E_2191_MONOMER | -
MNXR21182_i | 4 H2O + 2 a peptidoglycan dimer (mycobacteria) ⇌ H(+) + a peptidoglycan with D,D cross-links (mycobacteria) + 4 D-alanine zwitterion + ω, mono-trans,octa-cis-decaprenyl diphosphate | intracellular | - | MetaCyc_GH3E_460_MONOMER | -
MNXR21372_i | H(+) + ω, mono-trans,octa-cis-decaprenyl diphosphate + a peptidoglycan dimer (mycobacteria) ⇌ 2 N-acetylglucosamine--N-acetylmuramyl-(pentapeptide) pyrophosphoryl-decaprenol | intracellular | 2.4.1.- | MetaCyc_GH3E_460_MONOMER | -
MNXR62270_i | H(+) + N-acetylglucosamine--N-acetylmuramyl-(pentapeptide) pyrophosphoryl-decaprenol + UDP ⇌ N-acetylmuramoyl-pentapeptide-diphospho-decaprenol + UDP-N-acetyl-alpha-D-glucosamine(2-) | intracellular | 2.4.1.227 | MetaCyc_GH3E_3348_MONOMER | -
MNXR62269_i | UDP-N-acetylmuramoyl-L-alanyl-D-glutamyl-6-carboxy-L-lysyl-D-alanyl-D-alanine + trans,octacis-decaprenyl phosphate ⇌ N-acetylmuramoyl-pentapeptide-diphospho-decaprenol + UMP(2-) | intracellular | 2.7.8.- | MetaCyc_GH3E_2217_MONOMER | -
MNXR37391_i | ditrans,octacis-undecaprenyl phosphate + UDP-N-acetylmuramoyl-L-alanyl-γ-D-glutamyl-L-lysyl-D-alanine ⇌ N-acetylmuramoyl-L-alanyl-γ-D-glutamyl-L-lysyl- D-alanyl-diphosphoundecaprenol + UMP(2-) | intracellular | 2.7.8.13 | MetaCyc_GH3E_2217_MONOMER | -
MNXR62354_i | H(+) + N-acetylmuramoyl-L-alanyl-D-glutamyl-L-lysyl-D-alanine-diphosphoundecaprenyl-N-acetylglucosamine + UDP ⇌ N-acetylmuramoyl-L-alanyl-γ-D-glutamyl-L-lysyl- D-alanyl-diphosphoundecaprenol + UDP-N-acetyl-alpha-D-glucosamine(2-) | intracellular | 2.4.1.227 | MetaCyc_GH3E_3348_MONOMER | -
MNXR39721_i: UDP-N-acetyl-D-glucosamine:undecaprenyl-phosphate N-acetyl-D-glucosamine phosphotransferase | UDP-N-acetyl-alpha-D-glucosamine(2-) + ditrans,octacis-undecaprenyl phosphate ⇌ N-acetyl-D-glucosaminyldiphospho-ditrans,octacis-undecaprenol + UMP(2-) | intracellular | 2.7.8.33 | - | -
MNXR36198_i | UDP-N-acetylmuramoyl-L-alanyl-gamma-D-glutamyl-L-lysyl-D-alanyl-D-alanine(3-) + ditrans,octacis-undecaprenyl phosphate ⇌ undecaprenyldiphosphonato-N-acetylmuramoyl-L-alanyl-D-gamma-glutamyl-L-lysyl-D-alanyl-D-alanine + UMP(2-) | intracellular | 2.7.8.13 | MetaCyc_GH3E_2217_MONOMER | -
MNXR61617_i | UMP(2-) + α-D-galactosyl-diphosphoundecaprenol ⇌ ditrans,octacis-undecaprenyl phosphate + UDP-alpha-D-galactose | intracellular | 2.7.8.6 | MetaCyc_GH3E_2716_MONOMER | -
MNXR63879_i | H(+) + UDP + galactosyl-glucosyl-(heptosyl)3-Kdo2-lipid A-bisphosphate ⇌ UDP-alpha-D-galactose + glucosyl-(heptosyl)3-Kdo2-lipid A-bisphosphate | intracellular | 2.4.1.44 | - | -
MNXR37957_i | H(+) + ADP + glucosyl-(heptosyl)3-Kdo2-lipid A-bisphosphate ⇌ ATP + glucosyl-(heptosyl)3-Kdo2-lipid A-phosphate | intracellular | 2.7.1.- | - | -
MNXR37956_i | H(+) + ADP + glucosyl-(heptosyl)3-Kdo2-lipid A-phosphate ⇌ ADP-L-glycero-beta-D-manno-heptose + glucosyl-(heptosyl)2-Kdo2-lipid A-phosphate | intracellular | 2.4.-.- | MetaCyc_GH3E_1448_MONOMER | -
MNXR37955_i | H(+) + ADP + glucosyl-(heptosyl)2-Kdo2-lipid A-phosphate ⇌ ATP + glucosyl-(heptosyl)2-Kdo2-lipid A | intracellular | 2.7.1.- | - | -
MNXR63878_i | H(+) + UDP + glucosyl-(heptosyl)2-Kdo2-lipid A ⇌ UDP-D-glucose(2-) + (heptosyl)2-Kdo2-lipid A | intracellular | 2.4.1.- | MetaCyc_GH3E_1362_MONOMER | -
MNXR37951_i | H(+) + ADP + (heptosyl)2-Kdo2-lipid A ⇌ ADP-L-glycero-beta-D-manno-heptose + heptosyl-Kdo2-lipid A | intracellular | 2.-.-.- | MetaCyc_GH3E_1450_MONOMER | -
MNXR24189_i | H(+) + heptosyl-Kdo2-lipid IVA + ADP ⇌ (KDO)2-lipid IVA + ADP-L-glycero-beta-D-manno-heptose | intracellular | - | MetaCyc_GH3E_1448_MONOMER | -
MNXR37961_i | H(+) + ADP + lipid A-core ⇌ ADP-L-glycero-beta-D-manno-heptose + galactosyl-(glucosyl)3-(heptosyl)3-Kdo2-lipid A-bisphosphate | intracellular | 2.4.-.- | - | -
MNXR63881_i | H(+) + UDP + galactosyl-(glucosyl)3-(heptosyl)3-Kdo2-lipid A-bisphosphate ⇌ UDP-D-glucose(2-) + galactosyl-(glucosyl)2-(heptosyl)3-Kdo2-lipid A-bisphosphate | intracellular | 2.4.1.58 | - | -
MNXR63880_i | H(+) + UDP + galactosyl-(glucosyl)2-(heptosyl)3-Kdo2-lipid A-bisphosphate ⇌ UDP-D-glucose(2-) + galactosyl-glucosyl-(heptosyl)3-Kdo2-lipid A-bisphosphate | intracellular | 2.4.1.73 | - | -
MNXR63367_i | a glucosylated glycogenin + UDP ⇌ a glucosylated glycogenin + UDP-D-glucose(2-) | intracellular | 2.4.1.11 | MetaCyc_GH3E_621_MONOMER | -
MNXR22897_i | glycogen ⇌ a glucosylated glycogenin | intracellular | 2.4.1.18 | MetaCyc_GH3E_3732_MONOMER | -
MNXR37953_i | 2 H(+) + ADP-L-glycero-beta-D-manno-heptose + Kdo2-lipid A(6-) ⇌ ADP + heptosyl-Kdo2-lipid A | intracellular | 2.4.-.- | MetaCyc_GH3E_1448_MONOMER | -
MNXR37224_i | (KDO)2-(palmitoleoyl)-lipid IVA + holo-[acyl-carrier protein] ⇌ a palmitoleoyl-[acp] + (KDO)2-lipid IVA | intracellular | 2.3.1.- | - | -
MNXR37888_i | H2O + a palmitoleoyl-[acp] ⇌ H(+) + holo-[acyl-carrier protein] + palmitoleate | intracellular | 3.1.2.14 | - | -
MNXR61130_i: acyl-ACP:sn-glycerol-3-phosphate 1-O-acyltransferase | sn-glycerol 3-phosphate(2-) + acyl-[acyl-carrier protein] ⇌ 1-acyl-sn-glycerol 3-phosphate + holo-[acyl-carrier protein] | intracellular | 2.3.1.15 | MetaCyc_GH3E_2271_MONOMER or MetaCyc_GH3E_2708_MONOMER | -
MNXR61131_i: acyl-ACP:1-acyl-sn-glycerol-3-phosphate 2-O-acyltransferase | a 1,2-diacylglycerol-3-phosphate + holo-[acyl-carrier protein] ⇌ 1-acyl-sn-glycerol 3-phosphate + acyl-[acyl-carrier protein] | intracellular | 2.3.1.51 | - | -
RXN-13835 | acyl-[acyl-carrier protein] + a reduced flavodoxin + dioxygen ⇌ a 7-hydroxy-long-chain acyl-[acp]: + an oxidized flavodoxin + H2O | intracellular | - | - | -
MNXR24365_i | H2O + dATP + an oxidized flavodoxin ⇌ ATP + a reduced flavodoxin | intracellular | - | - | -
RXN-13837 | 7-oxoheptanoyl-[acyl-carrier-protein]: + an oxidized flavodoxin + H2O ⇌ a pimelyl-[acp] + a reduced flavodoxin + H(+) | intracellular | - | - | -
MNXR37414_i | H(+) + a pimelyl-[acp] + L-alanine zwitterion ⇌ 8-amino-7-oxononanoic acid zwitterion + CO(2) + holo-[acyl-carrier protein] | intracellular | 2.3.1.47 | MetaCyc_GH3E_2124_MONOMER | -
MNXR37202_i | (KDO)2-(palmitoleoyl-myristoyl)-lipid A + holo-[acyl-carrier protein] ⇌ a myristoyl-[acp] + (KDO)2-(palmitoleoyl)-lipid IVA | intracellular | 2.3.1.- | - | -
MNXR37201_i | holo-[acyl-carrier protein] + Kdo2-lipid A(6-) ⇌ (KDO)2-(lauroyl)-lipid IVA + a myristoyl-[acp] | intracellular | 2.3.1.- | - | -
MNXR23953_i | H(+) + NADH(2-) + a trans tetradec-2-enoyl-[acp] ⇌ a myristoyl-[acp] + NAD(+) | intracellular | 1.3.1.9 | - | -
MNXR37885_i | CO(2) + a 3-oxo-palmitoyl-[acp] + holo-[acyl-carrier protein] ⇌ a myristoyl-[acp] + a malonyl-[acp] | intracellular | 2.3.1.41 | MetaCyc_GH3E_353_MONOMER or MetaCyc_GH3E_2133_MONOMER or MetaCyc_GH3E_2134_MONOMER or MetaCyc_GH3E_2328_MONOMER or MetaCyc_GH3E_2709_MONOMER or MetaCyc_GH3E_2836_MONOMER | -
MNXR63797_i | H(+) + a myristoyl-[acp] + malonyl-CoA ⇌ CoA + CO(2) + a 3-oxo-palmitoyl-[acp] | intracellular | 2.3.1.41 | MetaCyc_GH3E_3073_MONOMER or MetaCyc_GH3E_353_MONOMER or MetaCyc_GH3E_1699_MONOMER or MetaCyc_GH3E_2133_MONOMER or MetaCyc_GH3E_2134_MONOMER or MetaCyc_GH3E_2219_MONOMER or MetaCyc_GH3E_2328_MONOMER or MetaCyc_GH3E_2709_MONOMER or MetaCyc_GH3E_2743_MONOMER or MetaCyc_GH3E_2836_MONOMER or MetaCyc_GH3E_4130_MONOMER or MetaCyc_GH3E_4358_MONOMER | -
MNXR23882_i | H(+) + NADPH + a 3-oxo-palmitoyl-[acp] ⇌ an (R)-3-hydroxypalmitoyl-[acp] + NADP(+) | intracellular | 1.1.1.100 | - | -
MNXR20008_i | H2O + a trans hexadecenoyl-[acp] ⇌ an (R)-3-hydroxypalmitoyl-[acp] | intracellular | 4.2.1.59 | - | -
MNXR56195_i: magnesium-protoporphyrin IX monomethyl ester (oxidative) cyclase | 5 H2O + 3 NADP(+) + divinyl protochlorophyllide a ⇌ 3 H(+) + 3 dioxygen + 3 NADPH + magnesium-protoporphyrin IX 13-monomethyl ester | intracellular | 1.14.13.81 | MetaCyc_GH3E_3866_MONOMER | -
MNXR8029_i: sarcosine:oxygen oxidoreductase (deaminating) | H2O + sarcosine + dioxygen ⇌ hydrogen peroxide + methylammonium + glyoxylate | intracellular | 1.4.3.19 | MetaCyc_GH3E_2191_MONOMER | -
MNXR8030_i: N-ethylglycine:oxygen oxidoreductase (deaminating) | H2O + N-ethylglycine zwitterion + dioxygen ⇌ hydrogen peroxide + glyoxylate + ethylamine | intracellular | 1.4.3.19 | MetaCyc_GH3E_2191_MONOMER | -
MNXR22522_i | 2 H2O + acetyl-CoA(4-) ⇌ 5 H(+) + CoA + glyoxylate | intracellular | - | - | -
MNXR3074_i | D-threo-isocitrate(3-) ⇌ succinate(2-) + glyoxylate | intracellular | 4.1.3.1 | MetaCyc_GH3E_1399_MONOMER | -
MNXR62931_i | H(+) + 2-iminoacetate + H2O ⇌ NH4(+) + glyoxylate | intracellular | 1.4.3.19 | - | -
MNXR1067_i: R07641 | 2 H(+) + carbamoyl phosphate(2-) + 2 ADP + phosphate ⇌ NH4(+) + 2 ATP + bicarbonate | intracellular | 6.3.4.16, 6.3.5.5 | MetaCyc_GH3E_2815_MONOMER or MetaCyc_GH3E_3240_MONOMER or MetaCyc_GH3E_3395_MONOMER or MetaCyc_GH3E_972_MONOMER or MetaCyc_GH3E_3890_MONOMER | -
MNXR20175_i | H(+) + a carboxylated-biotinylated [BCCP dimer] + ADP + phosphate ⇌ ATP + bicarbonate + a biotinylated [BCCP dimer] | intracellular | 6.3.4.14 | - | -
MNXR61852_i | H(+) + ADP + phosphate + malonyl-CoA ⇌ acetyl-CoA(4-) + ATP + bicarbonate | intracellular | 6.4.1.2 | MetaCyc_GH3E_2904_MONOMER or MetaCyc_GH3E_395_MONOMER or MetaCyc_GH3E_535_MONOMER or MetaCyc_GH3E_2905_MONOMER | -
MNXR6776_i | oxaloacetate + phosphate ⇌ bicarbonate + phosphoenolpyruvate | intracellular | 4.1.1.31 | MetaCyc_GH3E_1707_MONOMER | -
MNXR61460_i | H(+) + NADH(2-) + bicarbonate + propanoyl-CoA ⇌ CoA + H2O + 2-methyl-3-oxopropanoate + NAD(+) | intracellular | 1.2.1.27 | MetaCyc_GH3E_3133_MONOMER | -
MNXR15207_i: 2-Propyn-1-al:NAD+ oxidoreductase | H2O + prop-2-ynal + NAD(+) ⇌ 2 H(+) + NADH(2-) + propynoate | intracellular | 1.2.1.3 | RPC_1964 or RPC_3193 | -
MNXR5662_i: RXN-13158.c | NAD(+) + (2R,3S)-3-isopropylmalate(2-) ⇌ NADH(2-) + CO(2) + 4-methyl-2-oxopentanoate | intracellular | 1.1.1.85 | RPC_0240 or MetaCyc_GH3E_244_MONOMER | -
MNXR48458_i: 2-oxoglutarate:[dihydrolipoyllysine-residue succinyltransferase]-lipoyllysine 2-oxidoreductase (decarboxylating, acceptor-succinylating) | 2 H(+) + 2-oxoglutarate + Enzyme N6-(lipoyl)lysine ⇌ CO(2) + [Dihydrolipoyllysine-residue succinyltransferase] S-succinyldihydrolipoyllysine | intracellular | 1.2.4.2 | RPC_0183 or RPC_0190 or RPC_0191 or RPC_0695 or RPC_0696 or RPC_0697 or RPC_2493 | -
MNXR55423_i: R09094 | H(+) + formate ⇌ CO(2) + H2 | intracellular | - | RPC_4578 or RPC_4643 or RPC_4645 or RPC_4647 or MetaCyc_GH3E_4648_MONOMER | -
MNXR63219_i | H(+) + a 2(R)-hydroperoxy fatty acid ⇌ CO(2) + H2O + fatty aldehyde | intracellular | - | - | -
MNXR64144_i | H2O + fatty aldehyde + NAD(+) ⇌ 2 H(+) + NADH(2-) + a 2,3,4-saturated fatty acid | intracellular | 1.2.1.- | MetaCyc_GH3E_1989_MONOMER | -
MNXR64197_i | H2O + a 2,3,4-saturated fatty acyl CoA ⇌ H(+) + CoA + a 2,3,4-saturated fatty acid | intracellular | 3.1.2.2 | MetaCyc_GH3E_273_MONOMER | -
MNXR2968_i: L-Histidinol:NAD+ oxidoreductase | 3 H(+) + 2 NADH(2-) + L-histidine zwitterion ⇌ L-histidinol(1+) + H2O + 2 NAD(+) | intracellular | 1.1.1.23 | RPC_4417 or MetaCyc_GH3E_4484_MONOMER | -
MNXR26379_i | 2 H(+) + NADH(2-) + urate ⇌ 9H-xanthine + H2O + NAD(+) | intracellular | 1.17.1.4 | MetaCyc_GH3E_1144_MONOMER or MetaCyc_GH3E_4711_MONOMER | -
MNXR3956_i: 3-methyl-2-oxobutanoate:NAD+ oxidoreductase (CoA-mehtylpropanoylating) | CoA + 3-methyl-2-oxobutanoate + NAD(+) ⇌ NADH(2-) + CO(2) + isobutyryl-CoA | intracellular | 1.2.1.25 | MetaCyc_GH3E_2519_MONOMER | -
MNXR4258_i: phytanoyl-CoA, 2-oxoglutarate:oxygen oxidoreductase (2-hydroxylating) | CO(2) + succinate(2-) + 2-hydroxyphytanoyl-CoA(4-) ⇌ 2-oxoglutarate + dioxygen + phytanoyl-CoA(4-) | intracellular | 1.14.11.18 | MetaCyc_GH3E_3410_MONOMER or MetaCyc_GH3E_3937_MONOMER | -
MNXR64142_i | CO(2) + succinate(2-) + a 2-hydroxy-3-methyl-branched 2,3,4-saturated fatty acyl-CoA ⇌ 2-oxoglutarate + dioxygen + a 3-methyl-branched 2,3,4-saturated fatty acyl-CoA | intracellular | 1.14.11.- | MetaCyc_GH3E_3410_MONOMER or MetaCyc_GH3E_3937_MONOMER | -
MNXR62712_i | H(+) + 2-oxoglutarate + an aminated amine donor ⇌ L-glutamate + a deaminated amine donor | intracellular | 2.6.1.- | - | -
MNXR63924_i | 2 H(+) + diphosphate(3-) + AMP + glutamyl-queuosine at position 34 of a tRNAAsp ⇌ ATP + L-glutamate + queuosine at position 34 of a tRNAAsp | intracellular | 2.4.1.- | MetaCyc_GH3E_4957_MONOMER | -
MNXR37110_i | ATP + an N10-formyl-tetrahydrofolate + L-glutamate ⇌ ADP + an N10-formyl-tetrahydrofolate + phosphate | intracellular | 6.3.2.17 | MetaCyc_GH3E_394_MONOMER | -
MNXR22733_i | 5,10-methenyl-tetrahydropteroyl-[γ-Glu](n) + H2O ⇌ an N10-formyl-tetrahydrofolate | intracellular | 3.5.4.9 | MetaCyc_GH3E_61_MONOMER | -
MNXR37935_i | a 5,10-methylene-tetrahydrofolate + ATP + L-glutamate ⇌ a 5,10-methylene-tetrahydrofolate + ADP + phosphate | intracellular | 6.3.2.17 | MetaCyc_GH3E_394_MONOMER | -
MNXR37108_i | a tetrahydrofolate-glutamate + ATP + L-glutamate ⇌ a tetrahydrofolate-glutamate + ADP + phosphate | intracellular | 6.3.2.17 | MetaCyc_GH3E_394_MONOMER | -
MNXR63614_i | 2 H2O + 2 ATP + 2 L-glutamine zwitterion + cobyrinate ⇌ 3 H(+) + 2 ADP + 2 L-glutamate + 2 phosphate + cob(II)yrinic acid a,c diamide(4-) | intracellular | 6.3.5.11 | MetaCyc_GH3E_293_MONOMER or MetaCyc_GH3E_1904_MONOMER or MetaCyc_GH3E_3895_MONOMER or MetaCyc_GH3E_4565_MONOMER or MetaCyc_GH3E_4812_MONOMER | -
MNXR62101_i | 3 H(+) + flavin mononucleotide + 2 cob(I)yrinate a,c-diamide ⇌ FMNH2 + 2 cob(II)yrinic acid a,c diamide(4-) | intracellular | 1.16.8.1 | MetaCyc_GH3E_3802_MONOMER | -
MNXR23444_i | H(+) + NADH(2-) + FMNH2 + dioxygen ⇌ 5,6-dimethylbenzimidazole + D-erythrose 4-phosphate(2-) + unknown + NAD(+) | intracellular | 1.14.99.40 | MetaCyc_GH3E_3802_MONOMER | -
MNXR62045_i | 5 H(+) + NADH(2-) + L-glutamine residue ⇌ 4 H(+) + an ubiquinol + NAD(+) | intracellular | 1.6.5.3 | MetaCyc_GH3E_946_MONOMER or MetaCyc_GH3E_2443_MONOMER or MetaCyc_GH3E_3828_MONOMER or MetaCyc_GH3E_4127_MONOMER or MetaCyc_GH3E_4570_MONOMER or MetaCyc_GH3E_4572_MONOMER or MetaCyc_GH3E_4638_MONOMER or MetaCyc_GH3E_4640_MONOMER or MetaCyc_GH3E_2428_MONOMER or MetaCyc_GH3E_2429_MONOMER or MetaCyc_GH3E_2431_MONOMER or MetaCyc_GH3E_2433_MONOMER or MetaCyc_GH3E_2435_MONOMER or MetaCyc_GH3E_2439_MONOMER or MetaCyc_GH3E_2440_MONOMER or MetaCyc_GH3E_2441_MONOMER or MetaCyc_GH3E_2442_MONOMER or MetaCyc_GH3E_2445_MONOMER or MetaCyc_GH3E_2446_MONOMER or MetaCyc_GH3E_4120_MONOMER or MetaCyc_GH3E_4122_MONOMER or MetaCyc_GH3E_4124_MONOMER or MetaCyc_GH3E_4126_MONOMER or MetaCyc_GH3E_4569_MONOMER | -
MNXR63948_i | (S)-dihydroorotate + L-glutamine residue ⇌ an ubiquinol + orotate | intracellular | 1.3.5.2, 1.3.99.11 | MetaCyc_GH3E_765_MONOMER | -
MNXR61470_i | a reduced electron-transfer flavoprotein + L-glutamine residue ⇌ an ubiquinol + an oxidized electron-transfer flavoprotein | intracellular | 1.5.5.1 | MetaCyc_GH3E_4424_MONOMER or MetaCyc_GH3E_4514_MONOMER | -
MNXR63984_i | H(+) + an ubiquinol + (S)-1-pyrroline-5-carboxylate ⇌ L-proline + L-glutamine residue | intracellular | - | MetaCyc_GH3E_673_MONOMER | -
MNXR64189_i | succinate(2-) + L-glutamine residue ⇌ an ubiquinol + fumarate(2-) | intracellular | 1.3.5.1 | MetaCyc_GH3E_73_MONOMER or MetaCyc_GH3E_72_MONOMER | -
MNXR62587_i | 5 H(+) + 2 H2O + 2 L-glutamine residue ⇌ 5 H(+) + 2 an ubiquinol + dioxygen | intracellular | 1.10.3.10, 1.10.3.11 | MetaCyc_GH3E_94_MONOMER or MetaCyc_GH3E_95_MONOMER | -
MNXR63906_i | 4 H(+) + 2 H2O + 2 L-glutamine residue ⇌ 4 H(+) + 2 an ubiquinol + dioxygen | intracellular | 1.10.3.- | MetaCyc_GH3E_94_MONOMER or MetaCyc_GH3E_95_MONOMER | -
MNXR62271_i | ethanol + L-glutamine residue ⇌ an ubiquinol + acetaldehyde | intracellular | 1.1.5.5 | MetaCyc_GH3E_4549_MONOMER | -
MNXR63912_i | H(+) + NADH(2-) + L-glutamine residue ⇌ an ubiquinol + NAD(+) | intracellular | 1.6.5.3, 1.6.5.9 | MetaCyc_GH3E_2443_MONOMER | -
MNXR63900_i | L-glutamine residue + sn-glycerol 3-phosphate(2-) ⇌ an ubiquinol + glycerone phosphate | intracellular | 1.1.5.3 | - | -
MNXR61961_i | beta-D-glucose + L-glutamine residue ⇌ an ubiquinol + D-glucono-1,5-lactone | intracellular | 1.1.5.2 | - | -
MNXR61449_i | 2 a reduced c-type cytochrome + L-glutamine residue ⇌ an ubiquinol + 2 ferricytochrome c | intracellular | 1.10.2.2 | - | -
MNXR61999_i | (S)-lactate + 2 ferricytochrome c ⇌ 2 a reduced c-type cytochrome + pyruvate | intracellular | 1.1.2.3 | MetaCyc_GH3E_1722_MONOMER or MetaCyc_GH3E_4171_MONOMER | -
MNXR63083_i | 3 H(+) + a reduced c-type cytochrome + nitric oxide ⇌ ferricytochrome c + hydroxylamine | intracellular | 1.7.2.- | - | -
MNXR62051_i | H2O + nitric oxide + ferricytochrome c ⇌ 2 H(+) + nitrite + a reduced c-type cytochrome | intracellular | 1.7.2.1 | - | -
MNXR62050_i | H2O + 2 ferricytochrome c + dinitrogen oxide ⇌ 2 H(+) + 2 a reduced c-type cytochrome + 2 nitric oxide | intracellular | 1.7.2.5 | - | -
MNXR62554_i | H2O + 2 ferricytochrome c + dinitrogen ⇌ 2 H(+) + 2 a reduced c-type cytochrome + dinitrogen oxide | intracellular | 1.7.2.4 | MetaCyc_GH3E_434_MONOMER | -
MNXR61472_i | H2O + 2 ferricytochrome c + trimethylamine ⇌ 2 H(+) + 2 a reduced c-type cytochrome + trimethylamine N-oxide | intracellular | 1.7.2.3 | MetaCyc_GH3E_668_MONOMER or MetaCyc_GH3E_671_MONOMER or MetaCyc_GH3E_1774_MONOMER or MetaCyc_GH3E_1900_MONOMER | -
MNXR61914_i | 2 H2O + 4 ferricytochrome c ⇌ 4 a reduced c-type cytochrome + dioxygen | intracellular | 1.9.3.1 | MetaCyc_GH3E_12_MONOMER or MetaCyc_GH3E_14_MONOMER or MetaCyc_GH3E_4025_MONOMER or MetaCyc_GH3E_4863_MONOMER or MetaCyc_GH3E_3905_MONOMER or MetaCyc_GH3E_4858_MONOMER or MetaCyc_GH3E_4859_MONOMER | -
MNXR61915_i | 2 H2O + 2 ferricytochrome c ⇌ 2 a reduced c-type cytochrome + hydrogen peroxide | intracellular | 1.11.1.5 | MetaCyc_GH3E_1219_MONOMER | -
MNXR61976_i | H2O + 2 ferricytochrome c + hydroxylamine ⇌ 5 H(+) + nitrite + 2 a reduced c-type cytochrome | intracellular | 1.7.2.- | - | -
MNXR63084_i | a reduced c-type cytochrome + an oxidized cytochrome c554 ⇌ a reduced cytochrome c554 + ferricytochrome c | intracellular | - | - | -
MNXR19333_i | nitroethane + dioxygen ⇌ nitrite + acetaldehyde + MNXM9214_i | intracellular | 1.13.12.16 | MetaCyc_GH3E_723_MONOMER or MetaCyc_GH3E_2285_MONOMER | -
MNXR63891_i | 2-amino-3-hydroxybutanoic acid ⇌ glycine + acetaldehyde | intracellular | 4.1.2.5 | MetaCyc_GH3E_1625_MONOMER | -
MNXR1047_i | 2 H2O + acetaldehyde ⇌ hydrogen peroxide + ethanol | intracellular | 1.11.1.6 | MetaCyc_GH3E_366_MONOMER or MetaCyc_GH3E_3675_MONOMER | -
MNXR23435_i | ethanol + phosphate ⇌ ethyl phosphate(2-) + H2O | intracellular | 3.1.3.1 | MetaCyc_GH3E_30_MONOMER | -
MNXR9226_i | H2O + cobalt-precorrin-5A ⇌ H(+) + cobalt-precorrin-5B + acetaldehyde | intracellular | 3.7.1.12 | - | -
MNXR9218_i | 2 H(+) + S-adenosyl-L-homocysteine + cobalt-precorrin-6A ⇌ S-adenosyl-L-methionine + cobalt-precorrin-5B | intracellular | 2.1.1.195 | - | -
MNXR13760_i | H(+) + S-adenosyl-L-homocysteine + ubiquinol-6 ⇌ S-adenosyl-L-methionine + 3-demethylubiquinol-6 | intracellular | 2.1.1.64 | MetaCyc_GH3E_522_MONOMER | -
MNXR23725_i | H(+) + S-adenosyl-L-homocysteine + ubiquinol-10 ⇌ S-adenosyl-L-methionine + 3-demethylubiquinol-10 | intracellular | 2.1.1.64 | - | -
MNXR24845_i | S-adenosyl-L-homocysteine + N7-methylguanine46 in tRNA ⇌ guanine46 in tRNA + S-adenosyl-L-methionine | intracellular | 2.1.1.33 | MetaCyc_GH3E_481_MONOMER | -
MNXR63937_i | S-adenosyl-L-homocysteine + a protein containing methylthiolated aspartate ⇌ S-adenosyl-L-methionine + protein polypeptide chain | intracellular | - | MetaCyc_GH3E_2653_MONOMER | -